beta-Alanine metabolism in Raoultella planticola ATCC 33531
Subsystem of AGORA 1.03 Raoultella planticola ATCC 33531, a genome-scale metabolic model of Raoultella planticola ATCC 33531. It holds 5 reactions and 15 genes.

reaction | equation | compartment | EC | gene rule | PMID
Aminobutyraldehyde Dehydrogenase | 4-Aminobutanal + H2O + NAD+ → 4-Aminobutanoate + 2 H+ + NADH | cytosol | 1.2.1.-, 1.2.1.19, 1.2.1.3 | (g.242501.CDS.2376 or g.242501.CDS.1253 or g.242501.CDS.2087 or g.242501.CDS.1450 or g.242501.CDS.4870 or g.242501.CDS.4926 or g.242501.CDS.2878 or g.242501.CDS.2892) or (g.242501.CDS.3054 or g.242501.CDS.3705) or (g.242501.CDS.1609 or g.242501.CDS.2596) or g.242501.CDS.3879 | -
4-Aminobutyraldehyde:nad[c]+ oxidoreductase | 4-Aminobutanal + H2O + NADP+ ⇌ 4-Aminobutanoate + 2 H+ + NADPH | cytosol | - | g.242501.CDS.2892 or g.242501.CDS.2878 or g.242501.CDS.2087 or g.242501.CDS.4870 or g.242501.CDS.4926 or g.242501.CDS.1450 or g.242501.CDS.2376 or g.242501.CDS.1253 | -
Aspartate 1-Decarboxylase | L-aspartate(1-) + H+ → beta-alanine + CO2 | cytosol | 4.1.1.11, 4.1.1.15 | g.242501.CDS.126 | -
B-alanine-pyruvate aminotransferase | beta-alanine + pyruvate ⇌ L-alanine + 3-oxopropanoate | cytosol | 2.6.1.18 | g.242501.CDS.1439 | -
Beta-Aminopropion Aldehyde:NAD+ Oxidoreductase | beta-Aminopropion aldehyde + H2O + NAD+ → beta-alanine + 2 H+ + NADH | cytosol | - | (g.242501.CDS.2892 or g.242501.CDS.2878 or g.242501.CDS.4926 or g.242501.CDS.4870 or g.242501.CDS.1450 or g.242501.CDS.2087 or g.242501.CDS.1253 or g.242501.CDS.2376) or g.242501.CDS.3879 | -